AGORA2 Salmonella enterica subsp enterica serovar Typhimurium str D23580: Pyruvate metabolism
Organism: Salmonella enterica subsp enterica serovar Typhimurium str D23580
34 reactions and 68 genes.

- H2O + S-(2-Hydroxyacyl)glutathione <=> 2-Hydroxy carboxylate + Reduced glutathione in the cytosol. S-(2-Hydroxyacyl)glutathione hydrolase, encoded by WP_000286122.1.
- Reduced glutathione + methylglyoxal => (R)-S-lactoylglutathionate(1-) in the cytosol. Lactoylglutathione Lyase (EC 4.4.1.5), encoded by STMMW_RS07420 or WP_001237787.1. Rhea 19072; KEGG R02530; MetaNetX MNXR100355.
- H2O + (R)-S-lactoylglutathionate(1-) => Reduced glutathione + H+ + D-lactate in the cytosol. Hydroxyacylglutathione Hydrolase (EC 3.1.2.6), encoded by (WP_001052775.1 or STMMW_RS01320) or WP_000286122.1. Rhea 25248; KEGG R01736; MetaNetX MNXR100353.
- 2 Ferricytochrome c + D-lactate => 2 Ferrocytochrome C + 2 H+ + Pyruvate in the cytosol. D-Lactate dehydrogenase irreversible (EC 1.1.2.4, 1.1.2.5), encoded by STMMW_RS08460 or WP_000095232.1 or STMMW_RS11330. MetaNetX MNXR68632.
- 2-Oxobutanoate + H+ + Pyruvate => (S)-2-Aceto-2-hydroxybutanoate + CO2 in the cytosol. 2-aceto-2-hydroxybutanoate synthase (EC 2.2.1.6), encoded by WP_000168439.1. MetaNetX MNXR76182.
- Acetylenedicarboxylate + H2O + H+ <=> CO2 + Pyruvate in the cytosol. acetylenedicarboxylate carboxy-lyase (pyruvate-forming), encoded by WP_001173255.1.
- D-lactate + NAD+ <=> H+ + NADH + Pyruvate in the cytosol. D-Lactate Dehydrogenase (EC 1.1.1.28), encoded by (STMMW_RS11330 or WP_000095232.1 or STMMW_RS08460) or (STMMW_RS11330 or WP_000095232.1 or STMMW_RS08460). Rhea 16372; KEGG R00704; MetaNetX MNXR101037.
- CoA + Pyruvate => Acetyl-CoA + Formate in the cytosol. pyruvate formate lyase (EC 2.3.1.54), encoded by (STMMW_RS16780 or STMMW_RS04560 or STMMW_RS05025 or STMMW_RS21160) or (STMMW_RS05010 or STMMW_RS04565 or STMMW_RS21165). MetaNetX MNXR4175.
- Acetaldehyde + CoA + NAD+ <=> Acetyl-CoA + H+ + NADH in the cytosol. acetaldehyde dehydrogenase (acetylating) (EC 1.2.1.10), encoded by STMMW_RS12840 or STMMW_RS08990. MetaNetX MNXR353.
- Acetyl-CoA + Carboxybiotin-carboxyl-carrier protein => Holocarboxylase (biotin covalent bound to Lys residue of apoC) + Malonyl-CoA in the cytosol. Acetyl-CoA:carbon-dioxide ligase (ADP-forming) (EC 6.4.1.2), encoded by STMMW_RS01175 and STMMW_RS12335. MetaNetX MNXR48676.
- Acetyl-CoA + CO2 + Reduced ferredoxin <=> CoA + Oxidized ferredoxin + H+ + Pyruvate in the cytosol. Pyruvate-flavodoxin oxidoreductase (EC 1.2.7.-) (EC 1.2.7.1), encoded by STMMW_RS08480. MetaNetX MNXR84837.
- H2O + Pyruvate + Ubiquinone-8 => Acetate + CO2 + Ubiquinol-8 in the cytosol. pyruvate oxidase (EC 1.2.2.2), encoded by STMMW_RS04835. MetaNetX MNXR55841.
- Acetate + ATP <=> Acetyl phosphate + ADP in the cytosol. acetate kinase (EC 2.7.2.1), encoded by (STMMW_RS12185 or WP_000095689.1 or STMMW_RS16785) or (WP_001001853.1 or STMMW_RS16785 or WP_000120647.1). MetaNetX MNXR390.
- Acetyl phosphate + H2O => Acetate + H+ + phosphate in the cytosol. acylphosphatase (2) (EC 3.6.1.7), encoded by STMMW_RS05620. MetaNetX MNXR461.
- Acetate + Diphosphate => Acetyl phosphate + phosphate in the cytosol. Pyrophosphate:acetate phosphotransferase, encoded by WP_000855337.1 or STMMW_RS02995 or WP_000428751.1 or STMMW_RS22935. MetaNetX MNXR8294.
- Acetyl-CoA + phosphate <=> Acetyl phosphate + CoA in the cytosol. phosphotransacetylase (EC 2.3.1.8), encoded by WP_000086692.1 or STMMW_RS12190 or WP_000582941.1. MetaNetX MNXR4502.
- H+ + Pyruvate => Acetaldehyde + CO2 in the cytosol. pyruvate decarboxylase (EC 4.1.1.1), encoded by STMMW_RS12540 or STMMW_RS12540. MetaNetX MNXR4550.
- H+ + O2 + phosphate + Pyruvate => Acetyl phosphate + CO2 + Hydrogen peroxide in the cytosol. pyruvate oxidase (EC 1.2.3.3), encoded by WP_000815311.1. MetaNetX MNXR4372.
- D-lactate + Ubiquinone-8 => Pyruvate + Ubiquinol-8 in the cytosol. D-lactate dehydrogenase (EC 1.1.2.4), encoded by STMMW_RS08460 or STMMW_RS11330 or WP_000095232.1. MetaNetX MNXR69308.
- (3S)-citramalyl-CoA(5-) <=> H2O + itaconyl-CoA(5-) in the cytosol. L-Citramalyl-CoA hydro-lyase, encoded by STMMW_RS19735.
- Aminoacetaldehyde + H2O + NAD+ <=> Glycine + 2 H+ + NADH in the cytosol. aldehyde dehydrogenase (aminoacetaldehyde, nad[c]) (EC 1.2.1.3), encoded by STMMW_RS16010 or WP_000153505.1 or WP_000183985.1 or WP_001097680.1. MetaNetX MNXR27865.
- (R)-Acetoin <=> (S)-Acetoin in the cytosol. (R)-Acetoin racemase, encoded by STMMW_RS18005 or STMMW_RS20990 or WP_000816284.1 or WP_000600616.1.
- CO2 + NADH + Succinyl-CoA => 2-Oxoglutarate + CoA + NAD+ in the cytosol. 2-Oxogluterate synthase (EC 1.2.4.2, 1.8.1.4, 2.3.1.61), encoded by STMMW_RS04015 or STMMW_RS04020 or WP_000972957.1. MetaNetX MNXR595.
- D-Glyceraldehyde + H+ + NADH <=> Glycerol + NAD+ in the cytosol. alcohol dehydrogenase (glycerol) (EC 1.1.1.1), encoded by STMMW_RS08055 or WP_001058724.1 or STMMW_RS08990 or WP_000864924.1 or STMMW_RS23035 or WP_000152563.1. MetaNetX MNXR68334.
- enol-Oxaloacetate <=> Acetylenedicarboxylate + H2O in the cytosol. 2-Hydroxyethylenedicarboxylate hydro-lyase, encoded by WP_001173255.1.
- H2O + (S)-lactaldehyde + NAD+ => 2 H+ + L-lactate + NADH in the cytosol. Lactaldehyde Dehydrogenase (EC 1.2.1.22), encoded by STMMW_RS18995 or STMMW_RS20810. Rhea 14280; KEGG R01446; MetaNetX MNXR101018.
- L-lactate => Acetaldehyde + Formate in the cytosol. S lactate acetaldehyde lyase formate forming, encoded by STMMW_RS23455.
- 2 Ferricytochrome c + L-lactate => 2 Ferrocytochrome C + 2 H+ + Pyruvate in the cytosol. L-Lactate dehydrogenase, irreversible, encoded by STMMW_RS19065.
- L-lactate + Ubiquinone-8 => Pyruvate + Ubiquinol-8 in the cytosol. L-Lactate dehydrogenase (ubiquinone) (EC 1.1.2.3), encoded by STMMW_RS19065. MetaNetX MNXR55668.
- L-lactate + Menaquinone 8 => Menaquinol 8 + Pyruvate in the cytosol. L-Lactate dehydrogenase (menaquinone) (EC 1.1.2.3), encoded by STMMW_RS19065. MetaNetX MNXR69304.
- glycolaldehyde + H+ + NADH <=> 1,2-Ethanediol + NAD+ in the cytosol. Lactaldehyde reductase (glycolaldehyde), encoded by WP_000009249.1 or WP_000013565.1 or STMMW_RS15205. MetaNetX MNXR14888.
- L-malate + NADP+ => CO2 + NADPH + Pyruvate in the cytosol. Malic Enzyme (NADP) (EC 1.1.1.40), encoded by WP_000344296.1 or STMMW_RS12885. Rhea 18256; KEGG R00216; MetaNetX MNXR101443.
- Dihydroxyacetone phosphate => methylglyoxal + phosphate in the cytosol. Methylglyoxal Synthase (EC 4.2.3.3), encoded by STMMW_RS05585 or WP_000424187.1. Rhea 17940; KEGG R01016; MetaNetX MNXR101551.
- CO2 + H2O + Phosphoenolpyruvate => H+ + Oxaloacetate + phosphate in the cytosol. phosphoenolpyruvate carboxylase (EC 4.1.1.31), encoded by STMMW_RS21185 or WP_001005548.1.